# Carbon fixation in photosynthetic organisms - Alteromonas sp. 4B03
KEGG pathway alts00710
Organism: Alteromonas sp. 4B03 (Prokaryotes > Bacteria > other Gammaproteobacteria > Alteromonas)
Derived from the reference map by orthology, which does not show that the pathway is active here.
Only part of this genome's gene assignments is listed here.
Class: Metabolism > Energy metabolism

Reactions
* 3-Phospho-D-glyceroyl phosphate => D-Glyceraldehyde 3-phosphate. D-Glyceraldehyde 3-phosphate + Orthophosphate + NAD+ <=> 3-Phospho-D-glyceroyl phosphate + NADH + H+ (R01061, EC 1.2.1.12). Catalysed by glyceraldehyde 3-phosphate dehydrogenase (phosphorylating): gap (VYL94_11665).
